Path2Models BMID000000140470: Benzoxazinoid biosynthesis
Organism: Shewanella loihica (strain ATCC BAA-1088 / PV-4)
1 reaction and 3 genes.
The model assigns no subsystems; reactions are grouped by the KEGG pathway of their KEGG reaction, so a group may be only a fragment of its pathway. Arrows are two-way because the pipeline did not curate directions.

1. (1S,2R)-1-C-(indol-3-yl)glycerol 3-phosphate D-glyceraldehyde-3-phosphate-lyase, EC 4.1.2.8, 4.2.1.20
   indole + D-glyceraldehyde 3-phosphate ⇌ (1S,2R)-1-C-(indol-3-yl)glycerol 3-phosphate(2-)  (intracellular)
   Genes: Shew_2256 or MetaCyc_GHQJ_2335_MONOMER or MetaCyc_GHQJ_2336_MONOMER

Genes: Shew_2256, MetaCyc_GHQJ_2335_MONOMER, MetaCyc_GHQJ_2336_MONOMER